Aminobenzoate degradation in Carnobacterium maltaromaticum LMA28
Subsystem of Path2Models BMID000000142391, a genome-scale metabolic model of Carnobacterium maltaromaticum LMA28. It holds 2 reactions and 2 genes.
The model assigns no subsystems; reactions are grouped by the KEGG pathway of their KEGG reaction, so a group may be only a fragment of its pathway. Arrows are two-way because the pipeline did not curate directions.

1. Benzoyl phosphate phosphohydrolase (MNXR59251_i), EC 3.6.1.7
   H2O + Benzoyl phosphate <=> 2 H(+) + benzoate + phosphate  (intracellular)
   Genes: BN424_2226

2. Acylamide aminohydrolase (MNXR9831_i), EC 3.5.1.13, 3.5.1.4, 3.5.5.1
   H2O + benzamide <=> NH4(+) + benzoate  (intracellular)
   Genes: BN424_366

Genes: BN424_2226, BN424_366